One subsystem of Path2Models BMID000000140477, a genome-scale metabolic model of Sphingobium sp. SYK-6: 19 reactions and 25 genes.
The model assigns no subsystems; reactions are grouped by the KEGG pathway of their KEGG reaction, so a group may be only a fragment of its pathway. Arrows are two-way because the pipeline did not curate directions.

1. CDP-diacylglycerol:L-serine 3-phosphatidyltransferase, EC 2.7.8.8
   H(+) + CMP + 3-sn-phosphatidyl-L-serine <=> a CDP-diacylglycerol + L-serine  (intracellular)
   Genes: SLG_15420 or MetaCyc_GI2Q_1556_MONOMER

2. CTP:phosphatidate cytidyltransferase, EC 2.7.7.41
   H(+) + diphosphate(3-) + a CDP-diacylglycerol <=> H(+) + a 1,2-diacylglycerol-3-phosphate + CTP(3-)  (intracellular)
   Genes: SLG_15480 or MetaCyc_GI2Q_1562_MONOMER

3. acyl-CoA:1-acyl-sn-glycerol-3-phosphate 2-O-acyltransferase, EC 2.3.1.51
   a 1,2-diacylglycerol-3-phosphate + CoA <=> 1-acyl-sn-glycerol 3-phosphate + acyl-CoA  (intracellular)
   Genes: SLG_04150 or SLG_29420 or MetaCyc_GI2Q_419_MONOMER

4. acyl-CoA:sn-glycerol-3-phosphate 1-O-acyltransferase, EC 2.3.1.15
   CoA + 1-acyl-sn-glycerol 3-phosphate <=> acyl-CoA + sn-glycerol 3-phosphate(2-)  (intracellular)
   Genes: SLG_06830 or SLG_22470

5. sn-Glycero-3-phosphoethanolamine glycerophosphohydrolase, EC 3.1.4.2, 3.1.4.46
   H2O + sn-glycero-3-phosphoethanolamine zwitterion <=> H(+) + ethanolamine + sn-glycerol 3-phosphate(2-)  (intracellular)
   Genes: SLG_29660

6. L-1-phosphatidylethanolamine:L-serine phosphatidyltransferase, EC 2.7.8.29
   ethanolamine + 3-sn-phosphatidyl-L-serine <=> sn-glycero-3-phosphoethanolamine zwitterion + L-serine  (intracellular)
   Genes: SLG_15410

7. Phsophatidyl-L-serine carboxy-lyase, EC 4.1.1.65
   H(+) + 3-sn-phosphatidyl-L-serine <=> CO(2) + sn-glycero-3-phosphoethanolamine zwitterion  (intracellular)
   Genes: SLG_15410 or MetaCyc_GI2Q_1555_MONOMER

8. sn-Glycerol-3-phosphate:NAD+ 2-oxidoreductase, EC 1.1.1.261, 1.1.1.8, 1.1.1.94
   H(+) + NADH(2-) + glycerone phosphate <=> sn-glycerol 3-phosphate(2-) + NAD(+)  (intracellular)
   Genes: SLG_00480

9. sn-Glycerol-3-phosphate:NADP+ 2-oxidoreductase, EC 1.1.1.261, 1.1.1.94
   H(+) + NADPH + glycerone phosphate <=> NADP(+) + sn-glycerol 3-phosphate(2-)  (intracellular)
   Genes: SLG_00480 or MetaCyc_GI2Q_49_MONOMER

10. sn-Glycero-3-phosphocholine glycerophosphohydrolase, EC 3.1.4.2, 3.1.4.46
   H2O + L-alpha-glycerophosphocholine <=> H(+) + sn-glycerol 3-phosphate(2-) + choline  (intracellular)
   Genes: SLG_29660

11. Phosphatidylcholine phosphatidohydrolase, EC 3.1.4.4
   H(+) + a 1,2-diacylglycerol-3-phosphate + choline <=> a 1,2-diacyl-sn-glycero-3-phosphocholine + H2O  (intracellular)
   Genes: MetaCyc_GI2Q_861_MONOMER

12. CDP-diacylglycerol:sn-glycerol-3-phosphate 3-phosphatidyltransferase, EC 2.7.8.5
   H(+) + CMP + 3-(3-sn-phosphatidyl)-sn-glycerol 1-phosphate <=> a CDP-diacylglycerol + sn-glycerol 3-phosphate(2-)  (intracellular)
   Genes: SLG_08790 or MetaCyc_GI2Q_886_MONOMER

13. CDP-diacylglycerol:phosphatidylglycerol 3-phosphatidyltransferase, EC 2.7.8.-, 2.7.8.5
   H(+) + CMP + a cardiolipin <=> a CDP-diacylglycerol + sn-glycerol 3-phosphate(2-)  (intracellular)
   Genes: SLG_23510 or SLG_24360 or MetaCyc_GI2Q_2390_MONOMER or MetaCyc_GI2Q_2475_MONOMER

14. R07390, EC 2.7.8.-
   alditol + a cardiolipin <=> 2 sn-glycerol 3-phosphate(2-)  (intracellular)
   Genes: SLG_23510 or SLG_24360 or MetaCyc_GI2Q_2390_MONOMER or MetaCyc_GI2Q_2475_MONOMER

15. Phosphatidylglycerophosphate phosphohydrolase, EC 3.1.3.27
   H2O + 3-(3-sn-phosphatidyl)-sn-glycerol 1-phosphate <=> sn-glycerol 3-phosphate(2-) + phosphate  (intracellular)

16. ATP:1,2-diacylglycerol 3-phosphotransferase, EC 2.7.1.107
   H(+) + a 1,2-diacylglycerol-3-phosphate + ADP <=> ATP + 1,2-diacyl-sn-glycerol  (intracellular)
   Genes: MetaCyc_GI2Q_919_MONOMER

17. S-adenosyl-L-methionine:1,2-diacyl-sn-glycerol 3-amino-3-carboxypropyltransferase
   H(+) + a diacylglycerolhomoserine + 5'-S-methyl-5'-thioadenosine <=> S-adenosyl-L-methionine + 1,2-diacyl-sn-glycerol  (intracellular)
   Genes: SLG_24350

18. S-adenosylmethionine:diacylglycerylhomoserine N-methyltransferase (diacylglyceryl-N,N,N-trimethylhomoserine-forming)
   3 H(+) + a diacylglyceryl-N,N,N-trimethylhomoserine + 3 S-adenosyl-L-homocysteine <=> a diacylglycerolhomoserine + 3 S-adenosyl-L-methionine  (intracellular)
   Genes: SLG_24340

19. R02744, EC 3.1.1.5
   H2O + 2-acylglycerophosphocholine <=> H(+) + L-alpha-glycerophosphocholine + fatty acid anion  (intracellular)
   Genes: MetaCyc_GI2Q_651_MONOMER

Subsystem: Glycerophospholipid metabolism